# Cardiolipin Biosynthesis CL(20:4(5Z,8Z,11Z,14Z)/16:1(9Z)/20:4(5Z,8Z,11Z,14Z)/16:0) (SMP0236508)

Organism: Homo sapiens
Category: Metabolite Pathway / Metabolic

## Summary
Cardiolipin (CL) is an important component of the inner mitochondrial membrane where it constitutes about 20% of the total lipid composition. It is essential for the optimal function of numerous enzymes that are involved in mitochondrial energy metabolism (Wikipedia). Cardiolipin biosynthesis occurs mainly in the mitochondria, but there also exists an alternative synthesis route for CDP-diacylglycerol that takes place in the endoplasmic reticulum. This second route may supplement this pathway. All membrane-localized enzymes are coloured dark green in the image. First, dihydroxyacetone phosphate (or glycerone phosphate) from glycolysis is used by the cytosolic enzyme glycerol-3-phosphate dehydrogenase [NAD(+)] to synthesize sn-glycerol 3-phosphate. Second, the mitochondrial outer membrane enzyme glycerol-3-phosphate acyltransferase esterifies an acyl-group to the sn-1 position of sn-glycerol 3-phosphate to form 1-acyl-sn-glycerol 3-phosphate (lysophosphatidic acid or LPA). Third, the enzyme 1-acyl-sn-glycerol-3-phosphate acyltransferase converts LPA into phosphatidic acid (PA or 1,2-diacyl-sn-glycerol 3-phosphate) by esterifying an acyl-group to the sn-2 position of the glycerol backbone. PA is then transferred to the inner mitochondrial membrane to continue cardiolipin synthesis. Fourth, magnesium-dependent phosphatidate cytidylyltransferase catalyzes the conversion of PA into CDP-diacylglycerol. Fifth, CDP-diacylglycerol--glycerol-3-phosphate 3-phosphatidyltransferase synthesizes phosphatidylglycerophosphate (PGP). Sixth, phosphatidylglycerophosphatase and protein-tyrosine phosphatase dephosphorylates PGP to form phosphatidylglycerol (PG). Last, cardiolipin synthase catalyzes the synthesis of cardiolipin by transferring a phosphatidyl group from a second CDP-diacylglycerol to PG. It requires a divalent metal cation cofactor.

## Reactions among these elements
1. Dihydroxyacetone phosphate + NADH => Glycerol 3-phosphate + NAD; enzyme: Glycerol-3-phosphate dehydrogenase [NAD(+)], cytoplasmic (GPD1)
2. Arachidonyl-CoA + Glycerol 3-phosphate => Coenzyme A + LysoPA(20:4(5Z,8Z,11Z,14Z)/0:0); enzyme: Glycerol-3-phosphate acyltransferase (GPAM)
3. LysoPA(20:4(5Z,8Z,11Z,14Z)/0:0) + Palmitoleyl-CoA => PA(20:4(5Z,8Z,11Z,14Z)/16:1(9Z)) + Coenzyme A; enzyme: 1-Acyl-sn-glycerol-3-phosphate acyltransferase epsilon (AGPAT5)
4. Cytidine triphosphate + PA(20:4(5Z,8Z,11Z,14Z)/16:1(9Z)) => Pyrophosphate + CDP-DG(20:4(5Z,8Z,11Z,14Z)/16:1(9Z)); enzyme: Phosphatidate cytidylyltransferase 2 (CDS2)
5. CDP-DG(20:4(5Z,8Z,11Z,14Z)/16:1(9Z)) + Glycerol 3-phosphate => PGP(20:4(5Z,8Z,11Z,14Z)/16:1(9Z)) + Cytidine monophosphate; enzyme: CDP-diacylglycerol--glycerol-3-phosphate 3-phosphatidyltransferase, mitochondrial (PGS1)

## Proteins
Glycerol-3-phosphate dehydrogenase [NAD(+)], cytoplasmic (GPD1, P21695); 1-Acyl-sn-glycerol-3-phosphate acyltransferase epsilon (AGPAT5, Q9NUQ2); Phosphatidate cytidylyltransferase 2 (CDS2, O95674); CDP-diacylglycerol--glycerol-3-phosphate 3-phosphatidyltransferase, mitochondrial (PGS1, Q32NB8); Phosphatidylglycerophosphatase and protein-tyrosine phosphatase 1 (PTPMT1, Q8WUK0); Cardiolipin synthase (CRLS1, Q9UJA2); Glycerol-3-phosphate acyltransferase

## Genes in the diagram
GPAM

## Metabolites
Arachidonyl-CoA; CDP-DG(20:4(5Z,8Z,11Z,14Z)/16:0); CDP-DG(20:4(5Z,8Z,11Z,14Z)/16:1(9Z)); Coenzyme A; Cytidine monophosphate; Cytidine triphosphate; Dihydroxyacetone phosphate; Glycerol 3-phosphate; Hydrogen Ion; LysoPA(20:4(5Z,8Z,11Z,14Z)/0:0); NAD; NADH; PA(20:4(5Z,8Z,11Z,14Z)/16:1(9Z)); Palmitoleyl-CoA; PG(16:0/16:0); PGP(20:4(5Z,8Z,11Z,14Z)/16:1(9Z)); Phosphate; Pyrophosphate; Water

## References
PMID 16678169, PMID 21173190, PMID 22409430, PMID 16460752, PMID 24549054, PMID 7772607, PMID 14702039, PMID 17974005